One subsystem of Path2Models BMID000000142477, a genome-scale metabolic model of Sulfolobus islandicus (strain REY15A): 2 reactions and 7 genes.
The model assigns no subsystems; reactions are grouped by the KEGG pathway of their KEGG reaction, so a group may be only a fragment of its pathway. Arrows are two-way because the pipeline did not curate directions.

1. butanoyl-CoA:acetyl-CoA C-butanoyltransferase, EC 2.3.1.155, 2.3.1.16, 2.3.1.9
   CoA + 3-oxohexanoyl-CoA ⇌ acetyl-CoA(4-) + butanoyl-CoA  (intracellular)
   Genes: SIRE_RS00875 [SiRe_0173] or SIRE_RS01475 [SiRe_0292] or SIRE_RS03625 [SiRe_0713] or SIRE_RS03630 [SiRe_0714] or SIRE_RS11810 [SiRe_2328] or SIRE_RS13030 [SiRe_2580]
   KEGG R01177

2. Palmitoyl-CoA hydrolase, EC 3.1.2.2, 3.1.2.22
   H2O + palmitoyl-CoA ⇌ H(+) + palmitate + CoA  (intracellular)
   Genes: SIRE_RS11090 [SiRe_2181]
   KEGG R01274

Subsystem: Fatty acid elongation